One subsystem of L_lactis_NZ9000 (DriesClose/Validation-PaRMMoSaHN), a genome-scale metabolic model of an organism or community that the file does not name: 4 reactions and 2 genes.

1. N-Acetyl-D-glucosamine-6-phosphate amidohydrolase, EC 3.5.1.25, 3.5.1.80
   H2O + N-Acetyl-D-glucosamine 6-phosphate -> Acetate + D-Glucosamine phosphate  (cytosol)
   Genes: KDHFCO_05855

2. N-Acetyl-D-galactosamine 6-phosphate amidohydrolase, EC 3.5.1.25, 3.5.1.80
   H2O + N-Acetyl-D-galactosamine 6-phosphate <-> Acetate + D-Galactosamine 6-phosphate  (cytosol)
   Genes: KDHFCO_05855

3. D-glucosamine-6-phosphate aminohydrolase (ketol isomerizing), EC 3.5.99.6, 5.3.1.10
   H2O + D-Glucosamine phosphate -> NH3 + D-fructose-6-phosphate  (cytosol)
   Genes: KDHFCO_04860

4. D-glucosamine-6-phosphate aminohydrolase (ketol isomerizing), EC 3.5.99.6, 5.3.1.10
   H2O + D-Glucosamine phosphate -> NH3 + 6-O-phosphonato-beta-D-fructofuranose  (cytosol)
   Genes: KDHFCO_04860

Subsystem: N-acetylglucosamine degradation I